One subsystem of AGORA2 Proteus mirabilis C05028, a genome-scale metabolic model of Proteus mirabilis C05028, version 2.01: 5 reactions and 9 genes.
Reactions are grouped by the subsystem they have in other AGORA2 strains.

1. Beta-Carotene Dioxygenase, EC 1.13.11.63, 1.14.99.36
   beta-carotene + O2 -> 2 All-trans-Retinal  (cytoplasm)
   Genes: WP_017628283.1

2. Retinol Dehydrogenase (All-Trans), EC 1.1.1.1, 1.1.1.105
   NAD+ + All-trans-Retinol <-> H+ + NADH + All-trans-Retinal  (cytoplasm)
   Genes: WP_012368518.1 or WP_017628450.1 or D491_RS0110605 or D491_RS0103970 or WP_004245865.1

3. Retinol Isomerase (11-Cis), EC 5.2.1.7
   All-trans-Retinol <-> 11-cis-retinol  (cytoplasm)
   Genes: WP_017628681.1

4. Long-Chain-Alcohol O-Fatty-Acyltransferase, EC 2.3.1.75, 2.3.1.76, 2.3.1.135
   Palmitoyl-CoA (n-C16:0CoA) + 11-cis-retinol <-> 11-Cis-Retinyl-Palmitate + CoA  (cytoplasm)
   Genes: D491_RS0102475 or WP_017627996.1

5. Acyl-CoA:retinol O-acyltransferase
   Acyl coenzyme A + All-trans-Retinol <-> Retinyl Ester + CoA + H+  (cytoplasm)
   Genes: WP_017627996.1 or D491_RS0102475

Genes: WP_017628283.1, D491_RS0102475, WP_017627996.1, WP_012368518.1, WP_017628450.1, D491_RS0110605, D491_RS0103970, WP_004245865.1, WP_017628681.1

Subsystem: Vitamin A metabolism